# Sulfur cycle - Escherichia coli K-12 BW2952
KEGG pathway ebw01320
Organism: Escherichia coli K-12 BW2952 (Prokaryotes > Bacteria > Enterobacteria > Escherichia)
Derived from the reference map by orthology, which does not show that the pathway is active here.
Class: Pathway map

[Assimilatory sulfate reduction, sulfate => H2S (module M00176, complete in this genome)]
Step 1: Sulfate => Adenylyl sulfate. ATP + Sulfate <=> Diphosphate + Adenylyl sulfate (R00529, EC 2.7.7.4). Catalysed by sulfate adenylyltransferase subunit 1: cysN (BWG_2487); sulfate adenylyltransferase subunit 2: cysD (BWG_2488).
Step 2: Adenylyl sulfate => 3'-Phosphoadenylyl sulfate. ATP + Adenylyl sulfate <=> ADP + 3'-Phosphoadenylyl sulfate (R00509, EC 2.7.1.25). Catalysed by adenylylsulfate kinase: cysC (BWG_2486).
Step 3: 3'-Phosphoadenylyl sulfate => Sulfite. Thioredoxin + 3'-Phosphoadenylyl sulfate <=> Thioredoxin disulfide + Sulfite + Adenosine 3',5'-bisphosphate (R02021, EC 1.8.4.8). Catalysed by phosphoadenosine phosphosulfate reductase: cysH (BWG_2498).
Step 4: Sulfite => Hydrogen sulfide. Hydrogen sulfide + 3 NADP+ + 3 H2O <=> Sulfite + 3 NADPH + 3 H+ (R00858, EC 1.8.1.2). Catalysed by sulfite reductase (NADPH) flavoprotein alpha-component: cysJ (BWG_2500); sulfite reductase (NADPH) hemoprotein beta-component: cysI (BWG_2499).

[Further reactions]
Hydrogen sulfide => L-Cysteine. O-Acetyl-L-serine + Hydrogen sulfide <=> L-Cysteine + Acetate (R00897, EC 2.5.1.47). Catalysed by cysteine synthase: cysK (BWG_2176).

[Modules complete in this genome]
Cysteine biosynthesis, serine => cysteine (M00021)
Assimilatory sulfate reduction, sulfate => H2S (M00176)
